1496.3068.PATRIC.KEGGprot.bhi (csbl/cdifficile_diet_interactions): Sulfur metabolism
Organism: an organism or community that the file does not name
4 reactions and 5 genes.
The model file names no subsystems; reactions are grouped by the subsystem or pathway that their identifiers have in BiGG, VMH, KEGG or MetaCyc, so a group may be only a fragment of its pathway.
Gene identifiers with a prefix, such as vfi:VF_A0081, appear to be sequence matches in KEGG and can belong to other species.

reaction | equation | compartment | EC | gene rule | PMID
rxn16343_c: dimethyl sulfide:menaquinone oxidoreductase | Methyl sulfide + mql7 + H2O <=> DMSO + Menaquinol | cytosol | 1.8.5.3 | vfi:VF_A0081 | -
rxn33222_c: 3'-Phospho-5'-Adenylyl Sulfate 3'-Phosphohydrolase | H2O + 3-phosphoadenylylsulfate => Phosphate + APS | cytosol | 3.1.3.7 | oho:Oweho_1258 or cdc:CD196_1175 | -
rxn01416_c: thiosulfate:cyanide sulfurtranserase | HCN + H2S2O3 <=> Thiocyanate + H+ + Sulfite | cytosol | 2.8.1.1 | cdf:CD630_15350 | -
rxn07204_c: alkanesulfonate, reduced-FMN:oxygen oxidoreductase | Alkanesulfonate + O2 + FMNH2 <=> H2O + FMN + Sulfite + RCHO | cytosol | 1.14.14.5 | pam:PANA_1376 | -

Genes: vfi:VF_A0081, oho:Oweho_1258, cdc:CD196_1175, cdf:CD630_15350, pam:PANA_1376